A KEGG organism pathway
Organism: Escherichia coli O145:H28 RM13516 (EHEC) (Prokaryotes > Bacteria > Enterobacteria > Escherichia)
Derived from the reference map by orthology, which does not show that the pathway is active here.

## Reaction sequence 1
(1) Phosphatidate => CDP-diacylglycerol. CTP + Phosphatidate <=> Diphosphate + CDP-diacylglycerol (R01799, EC 2.7.7.41). Catalysed by phosphatidate cytidylyltransferase: ECRM13516_1768, cdsA (ECRM13516_0185).
(2) CDP-diacylglycerol => Phosphatidylserine. CDP-diacylglycerol + L-Serine <=> CMP + Phosphatidylserine (R01800, EC 2.7.8.8). Catalysed by CDP-diacylglycerol---serine O-phosphatidyltransferase: pssA (ECRM13516_3268).
(3) Phosphatidylserine => Phosphatidylethanolamine. Phosphatidylserine <=> Phosphatidylethanolamine + CO2 (R02055, EC 4.1.1.65). Catalysed by phosphatidylserine decarboxylase: psd (ECRM13516_5187).

## Further reactions
  1,2-Diacyl-sn-glycerol => Phosphatidate. ATP + 1,2-Diacyl-sn-glycerol <=> ADP + Phosphatidate (R02240, EC 2.7.1.107). Catalysed by diacylglycerol kinase (ATP): ECRM13516_1176, dgkA (ECRM13516_4914).
  Phosphatidylcholine => 1-Acyl-sn-glycero-3-phosphocholine. Phosphatidylcholine + H2O <=> 1-Acyl-sn-glycero-3-phosphocholine + Fatty acid (R01315, EC 3.1.1.4). Catalysed by phospholipase A1/A2: pldA (ECRM13516_4672).
  Phosphatidylcholine => 2-Acyl-sn-glycero-3-phosphocholine. Phosphatidylcholine + H2O <=> 2-Acyl-sn-glycero-3-phosphocholine + Fatty acid (R01316, EC 3.1.1.32). Catalysed by phospholipase A1/A2: pldA.
  sn-Glycero-3-phosphocholine => sn-Glycerol 3-phosphate + Choline. sn-Glycero-3-phosphocholine + H2O <=> Choline + sn-Glycerol 3-phosphate (R01030, EC 3.1.4.46). Catalysed by glycerophosphoryl diester phosphodiesterase: glpQ (ECRM13516_2938), ygpQ (ECRM13516_4196).
  sn-Glycerol 3-phosphate <=> Glycerone phosphate. sn-Glycerol 3-phosphate + NAD+ <=> Glycerone phosphate + NADH + H+ (R00842, EC 1.1.1.94). Catalysed by glycerol-3-phosphate dehydrogenase (NAD(P)+): gpsA (ECRM13516_4398).
  1-Acyl-sn-glycerol 3-phosphate => Phosphatidate. Phosphatidate + CoA <=> 1-Acyl-sn-glycerol 3-phosphate + Acyl-CoA (R02241, EC 2.3.1.51). Catalysed by 1-acyl-sn-glycerol-3-phosphate acyltransferase: plsC (ECRM13516_3787).
  sn-Glycerol 3-phosphate <=> Glycerone phosphate. sn-Glycerol 3-phosphate + NADP+ <=> Glycerone phosphate + NADPH + H+ (R00844, EC 1.1.1.94). Catalysed by glycerol-3-phosphate dehydrogenase (NAD(P)+): gpsA.
  sn-Glycerol 3-phosphate <=> Glycerone phosphate. sn-Glycerol 3-phosphate + FAD <=> Glycerone phosphate + FADH2 (R00848, EC 1.1.5.3). Catalysed by glycerol-3-phosphate dehydrogenase: glpA (ECRM13516_2940), glpD (ECRM13516_4172); glycerol-3-phosphate dehydrogenase subunit B: glpB (ECRM13516_2941); glycerol-3-phosphate dehydrogenase subunit C: glpC (ECRM13516_2942).
  sn-Glycerol 3-phosphate => 1-Acyl-sn-glycerol 3-phosphate. sn-Glycerol 3-phosphate + Acyl-CoA <=> 1-Acyl-sn-glycerol 3-phosphate + CoA (R00851, EC 2.3.1.15). Catalysed by glycerol-3-phosphate O-acyltransferase: plsB (ECRM13516_4913).
  Phosphatidylserine => 2-Acyl-sn-glycero-3-phosphoserine. Phosphatidylserine + H2O <=> 2-Acyl-sn-glycero-3-phosphoserine + Fatty acid (R04034, EC 3.1.1.32). Catalysed by phospholipase A1/A2: pldA.
  Ethanolamine <=> Acetaldehyde. Ethanolamine <=> Acetaldehyde + Ammonia (R00749, EC 4.3.1.7). Catalysed by ethanolamine ammonia-lyase large subunit: eutB (ECRM13516_3127); ethanolamine ammonia-lyase small subunit: eutC (ECRM13516_3126); ethanolamine utilization protein EutA: eutA (ECRM13516_3128).
  Phosphatidylethanolamine => 1-Acyl-sn-glycero-3-phosphoethanolamine. Phosphatidylethanolamine + H2O <=> 1-Acyl-sn-glycero-3-phosphoethanolamine + Fatty acid (R02053, EC 3.1.1.4). Catalysed by phospholipase A1/A2: pldA.
  sn-Glycero-3-phosphoethanolamine => Ethanolamine + sn-Glycerol 3-phosphate. sn-Glycero-3-phosphoethanolamine + H2O <=> Ethanolamine + sn-Glycerol 3-phosphate (R01470, EC 3.1.4.46). Catalysed by glycerophosphoryl diester phosphodiesterase: glpQ, ygpQ.
  Phosphatidylethanolamine => 2-Acyl-sn-glycero-3-phosphoethanolamine. Phosphatidylethanolamine + H2O <=> 2-Acyl-sn-glycero-3-phosphoethanolamine + Fatty acid (R02054, EC 3.1.1.32). Catalysed by phospholipase A1/A2: pldA.
  2-Acyl-sn-glycero-3-phosphoethanolamine => Phosphatidylethanolamine. Acyl-[acyl-carrier protein] + 2-Acyl-sn-glycero-3-phosphoethanolamine <=> Acyl-carrier protein + Phosphatidylethanolamine (R04864, EC 2.3.1.40). Catalysed by acyl-[acyl-carrier-protein]-phospholipid O-acyltransferase / long-chain-fatty-acid--[acyl-carrier-protein] ligase: aas (ECRM13516_3564).
  CDP-diacylglycerol => Phosphatidate. CDP-diacylglycerol + H2O <=> CMP + Phosphatidate (R01797, EC 3.6.1.26). Catalysed by CDP-diacylglycerol pyrophosphatase: cdh (ECRM13516_4768).
  CDP-diacylglycerol => Phosphatidylglycerophosphate. CDP-diacylglycerol + sn-Glycerol 3-phosphate <=> CMP + Phosphatidylglycerophosphate (R01801, EC 2.7.8.5). Catalysed by CDP-diacylglycerol---glycerol-3-phosphate 3-phosphatidyltransferase: pgsA (ECRM13516_2397).
  Phosphatidylglycerophosphate => Phosphatidylglycerol. Phosphatidylglycerophosphate + H2O <=> Phosphatidylglycerol + Orthophosphate (R02029, EC 3.1.3.27). Catalysed by phosphatidylglycerophosphatase A: pgpA (ECRM13516_0400); phosphatidylglycerophosphatase B: pgpB (ECRM13516_1664); phosphatidylglycerophosphatase C: yfhB (ECRM13516_3243).
  Phosphatidylglycerol => Cardiolipin. 2 Phosphatidylglycerol <=> Cardiolipin + Glycerol (R07390, EC 2.7.8.-). Catalysed by cardiolipin synthase A/B: cls (ECRM13516_1576), ybhO (ECRM13516_0819).
  Phosphatidylglycerol => Cardiolipin. Phosphatidylglycerol + Phosphatidylethanolamine <=> Cardiolipin + Ethanolamine (R11062, EC 2.7.8.-). Catalysed by cardiolipin synthase C: ymdC (ECRM13516_1292).

## Other genes on the map
  pldB (ECRM13516_4676): Lysophospholipase L2 [K01048; EC 3.1.1.5]

## Compounds on the reference map, across all species
Acyl-CoA; L-Serine; Acetaldehyde; sn-Glycerol 3-phosphate; Glycerone phosphate; Choline; Phosphatidylcholine; Ethanolamine; CDP-diacylglycerol; CDP-choline; Phosphatidylglycerol; Ethanolamine phosphate; Phosphatidylethanolamine; Phosphatidate; CDP-glycerol; CDP-ethanolamine; Choline phosphate; sn-Glycerol 1-phosphate; 1,2-Diacyl-sn-glycerol; sn-Glycero-3-phosphocholine; 1-Acyl-sn-glycerol 3-phosphate; 1-Phosphatidyl-D-myo-inositol; N-Methylethanolamine phosphate; sn-Glycero-3-phosphoethanolamine; Phosphatidyl-N-methylethanolamine; Acetylcholine; Phosphatidylserine; Acylglycerone phosphate; 1-Acylglycerophosphoinositol; L-Serine-phosphoethanolamine; Phosphatidylglycerophosphate; 2-Acyl-sn-glycerol 3-phosphate; 1-Acyl-sn-glycero-3-phosphocholine; 2-Acyl-sn-glycero-3-phosphocholine; Phosphatidyl-N-dimethylethanolamine; 1-Acyl-sn-glycero-3-phosphoethanolamine; 3-(O-Geranylgeranyl)-sn-glycerol 1-phosphate; 2,3-Bis-(O-geranylgeranyl)-sn-glycerol 1-phosphate; 2-Acyl-sn-glycero-3-phosphoethanolamine; 2-Acyl-sn-glycero-3-phosphoserine; Aminoacyl-phosphatidylglycerol; Cardiolipin; Triethanolamine; Diethanolamine; Phosphodimethylethanolamine; CDP-2,3-bis-(O-geranylgeranyl)-sn-glycerol; 1-Acyl-sn-glycero-3-phosphoserine; 1-Acyl-sn-glycero-3-phosphoglycerol; Monolysocardiolipin; Diacylglycerylhomoserine; Diacylglyceryl-N,N,N-trimethylhomoserine; 2,3-Bis-(O-geranylgeranyl)-sn-glycero-1-phospho-L-serine; 2,3-Bis-(O-phytanyl)-sn-glycerol 1-phosphate; Heptaprenylglyceryl phosphate; Heptaprenylglycerol; Diacetylheptaprenylglycerol

The pathway described above: Glycerophospholipid metabolism - Escherichia coli O145:H28 RM13516 (EHEC)
KEGG pathway ecoh00564
Class: Metabolism > Lipid metabolism

## Modules complete in this genome
  Phosphatidylethanolamine (PE) biosynthesis, PA => PS => PE (M00093)

## Related pathways
  Glycolysis / Gluconeogenesis; Glycine, serine and threonine metabolism; Glycerolipid metabolism; Inositol phosphate metabolism; Ether lipid metabolism; Pyruvate metabolism
